Pathway: Biosynthesis of various antibiotics - Rathayibacter toxicus 70137
KEGG pathway rtx00998
Organism: Rathayibacter toxicus 70137 (Prokaryotes > Bacteria > Actinomycetota > Rathayibacter)
The steps and any description are KEGG's general ones. This genome's genes are matched to them by orthology.
Class: Metabolism > Biosynthesis of other secondary metabolites

Reactions
Anthraniloyl-CoA => 2-Methylquinolin-4-ol. Anthraniloyl-CoA + 2 Malonyl-CoA <=> 2-Methylquinolin-4-ol + 3 CO2 + 3 CoA (R12049, EC 2.3.1.-). Catalysed by acyl carrier protein: TI83_07405, TI83_07495, TI83_05390.
Phosphoenolpyruvate <=> 3-Phosphonopyruvate (R00661, EC 5.4.2.9). Catalysed by phosphoenolpyruvate phosphomutase: TI83_02260.
